Organism: Bos taurus
Category: Metabolic
Propagated by homology from PW025244

## Description
A triglyceride (TG, triacylglycerol, TAG, or triacylglyceride) is an ester derived from glycerol and three fatty acids. Triglycerides are the main constituents of body fat in humans and other animals, as well as vegetable fat. They are also present in the blood to enable the bidirectional transference of adipose fat and blood glucose from the liver, and are a major component of human skin oils (Wikipedia). De novo biosynthesis of triglycerides is also known as the phosphatidic acid pathway, and it is mainly associated with the liver and adipose tissue. All membrane-localized enzymes are coloured dark green in the image. First, dihydroxyacetone phosphate (or glycerone phosphate) from glycolysis is used by the cytosolic enzyme glycerol-3-phosphate dehydrogenase [NAD(+)] to synthesize sn-glycerol 3-phosphate. Second, the mitochondrial outer membrane enzyme glycerol-3-phosphate acyltransferase esterifies an acyl-group to the sn-1 position of sn-glycerol 3-phosphate to form 1-acyl-sn-glycerol 3-phosphate (lysophosphatidic acid or LPA). The next three steps are localized to the endoplasmic reticulum membrane. The enzyme 1-acyl-sn-glycerol-3-phosphate acyltransferase converts LPA into phosphatidic acid (1,2-diacyl-sn-glycerol 3-phosphate) by esterifying an acyl-group to the sn-2 position of the glycerol backbone. Next, magnesium-dependent phosphatidate phosphatase catalyzes the conversion of phosphatidic acid into diacylglycerol. Last, the enzyme diacylglycerol O-acyltransferase synthesizes triacylglycerol from diacylglycerol and a fatty acyl-CoA.

## Reactions
1. NADH + Dihydroxyacetone phosphate + Hydrogen Ion => NAD + Glycerol 3-phosphate; catalyst: Glycerol-3-phosphate dehydrogenase [NAD(+)], cytoplasmic (GPD1)
2. Linoleoyl-CoA + Glycerol 3-phosphate => Coenzyme A + LPA(18:2(9Z,12Z)/0:0); catalyst: Dihydroxyacetone phosphate acyltransferase (GNPAT)
3. Transport: LPA(18:2(9Z,12Z)/0:0) [Mitochondrial Outer Membrane] => LPA(18:2(9Z,12Z)/0:0) [Endoplasmic Reticulum Membrane]
4. LPA(18:2(9Z,12Z)/0:0) + Stearidonoyl-CoA => Coenzyme A + PA(18:2(9Z,12Z)/18:4(6Z,9Z,12Z,15Z)); catalyst: 1-acyl-sn-glycerol-3-phosphate acyltransferase alpha (AGPAT1)
5. Water + PA(18:2(9Z,12Z)/18:4(6Z,9Z,12Z,15Z)) => DG(18:2(9Z,12Z)/18:4(6Z,9Z,12Z,15Z)/0:0) + Phosphate; catalyst: Lipin 1 (LPIN1)
6. DG(18:2(9Z,12Z)/18:4(6Z,9Z,12Z,15Z)/0:0) + Osbondoyl-CoA => Coenzyme A + TG(18:2(9Z,12Z)/18:4(6Z,9Z,12Z,15Z)/22:5(4Z,7Z,10Z,13Z,16Z)); catalyst: Diacylglycerol O-acyltransferase 1 (DGAT1)

## Linked pathways
Glycolysis via Dihydroxyacetone phosphate

## Proteins
Glycerol-3-phosphate dehydrogenase [NAD(+)], cytoplasmic (GPD1, Q5EA88); Dihydroxyacetone phosphate acyltransferase (GNPAT, A4IF87); Lipin 1 (LPIN1, E1BPE8); Diacylglycerol O-acyltransferase 1 (DGAT1, Q8MK44); 1-acyl-sn-glycerol-3-phosphate acyltransferase alpha (AGPAT1, Q95JH2)

## Metabolites
Coenzyme A; DG(18:2(9Z,12Z)/18:4(6Z,9Z,12Z,15Z)/0:0); Dihydroxyacetone phosphate; Glycerol 3-phosphate; Hydrogen Ion; LPA(18:2(9Z,12Z)/0:0); Linoleoyl-CoA; NAD; NADH; Osbondoyl-CoA; PA(18:2(9Z,12Z)/18:4(6Z,9Z,12Z,15Z)); Phosphate; Stearidonoyl-CoA; TG(18:2(9Z,12Z)/18:4(6Z,9Z,12Z,15Z)/22:5(4Z,7Z,10Z,13Z,16Z)); Water

## References
PMID 8944226

Pathway: De Novo Triacylglycerol Biosynthesis TG(18:2(9Z,12Z)/18:4(6Z,9Z,12Z,15Z)/22:5(4Z,7Z,10Z,13Z,16Z)) (SMP0075453, PW076469)